One subsystem of Lactobacillus rhamnosus strain GR-1 (Tjmoutinho/Lactobacillus), a genome-scale metabolic model of Lacticaseibacillus rhamnosus: 3 reactions and 4 genes.
The model file names no subsystems; reactions are grouped by the subsystem or pathway that their identifiers have in BiGG, VMH, KEGG or MetaCyc, so a group may be only a fragment of its pathway.

- ATP + Acetate ⇌ ADP + Acetylphosphate in the cytosol. ATP:acetate phosphotransferase (EC 2.7.2.1, 2.7.2.15), encoded by 47715_._331_._peg_._1038 or 47715_._331_._peg_._171.
- Phosphate + Acetyl-CoA ⇌ CoA + Acetylphosphate in the cytosol. acetyl-CoA:phosphate acetyltransferase (EC 2.3.1.8), encoded by 47715_._331_._peg_._2044.
- L-Arginine + Taurine ⇌ Ornithine + Taurocyamine in the cytosol. L-arginine:taurine amidinotransferase (EC 2.1.4.1), encoded by 47715_._331_._peg_._2284.

Genes: 47715_._331_._peg_._1038, 47715_._331_._peg_._171, 47715_._331_._peg_._2284, 47715_._331_._peg_._2044

Subsystem: Taurine and hypotaurine metabolism